Generic genome-scale metabolic model of Homo sapiens (QuantitativeBiology/ai-hackathon-humangem): Transport reactions (part 12 of 22)
Organism: Homo sapiens
4018 reactions and 538 genes.

1724. transport of stearidonic acid (lysosome to endoplasmic reticulum)
   stearidonic acid [lysosome] → stearidonic acid [endoplasmic reticulum]
   Genes: SLC27A5
   Evidence: PMID 11023036, 12739169, 12856180, 12883891, 1554704, 18021224, 4553030, 793184, 8725559, 8781017

1725. Vesicular Transport
   linoleate [lysosome] → linoleate [endoplasmic reticulum]
   Evidence: PMID 11023036, 12739169, 12856180, 12883891, 1554704, 18021224, 4553030, 793184, 8725559, 8781017

1726. Postulated Transport Reaction
   lanosterol [endoplasmic reticulum] → lanosterol [peroxisome]
   Evidence: PMID 11023036, 12739169, 12856180, 12883891, 1554704, 18021224, 4553030, 793184, 8725559, 8781017

1727. Postulated Transport Reaction
   choloyl-CoA [endoplasmic reticulum] ⇌ choloyl-CoA [cytosol]
   Evidence: PMID 10884298, 6469982

1728. Postulated Transport Reaction
   3alpha,7alpha-dihydroxy-5beta-cholest-24-enoyl-CoA [mitochondria] ⇌ 3alpha,7alpha-dihydroxy-5beta-cholest-24-enoyl-CoA [cytosol]
   Evidence: PMID 10884298, 6469982

1729. Vesicular Transport, EC 3.1.1.13
   gamma-linolenate [lysosome] → gamma-linolenate [endoplasmic reticulum]
   Evidence: PMID 11023036, 12739169, 12856180, 12883891, 1554704, 18021224, 4553030, 793184, 8725559, 8781017

1730. Vesicular Transport, EC 3.1.1.13
   oleate [lysosome] → oleate [endoplasmic reticulum]
   Evidence: PMID 11023036, 12739169, 12856180, 12883891, 1554704, 18021224, 4553030, 793184, 8725559, 8781017

1731. Vesicular Transport, EC 3.1.1.13
   palmitolate [lysosome] → palmitolate [endoplasmic reticulum]
   Evidence: PMID 11023036, 12739169, 12856180, 12883891, 1554704, 18021224, 4553030, 793184, 8725559, 8781017

1732. Vesicular Transport
   linolenate [lysosome] → linolenate [endoplasmic reticulum]
   Evidence: PMID 11023036, 12739169, 12856180, 12883891, 1554704, 18021224, 4553030, 793184, 8725559, 8781017

1733. Vesicular Transport
   dihomo-gamma-linolenate [lysosome] → dihomo-gamma-linolenate [endoplasmic reticulum]
   Evidence: PMID 11023036, 12739169, 12856180, 12883891, 1554704, 18021224, 4553030, 793184, 8725559, 8781017

1734. transport of formaldehyde (cytosol to extracellular)
   formaldehyde [extracellular] ⇌ formaldehyde [cytosol]

1735. transport of formaldehyde (cytosol to peroxisome)
   formaldehyde [cytosol] ⇌ formaldehyde [peroxisome]

1736. transport of formaldehyde (cytosol to lysosome)
   formaldehyde [cytosol] ⇌ formaldehyde [lysosome]

1737. transport of formaldehyde (cytosol to mitochondria)
   formaldehyde [cytosol] ⇌ formaldehyde [mitochondria]

1738. Facilitated Diffusion, EC 4.2.1.1
   Pi [cytosol] → Pi [extracellular]
   Genes: XPR1
   Evidence: PMID 10938543, 11493685, 12713833, 12747791, 14640555, 17259996, 17504134, 17826101, 7011879, 7672338

1739. Active Transport, EC 3.4.19.9
   thioredoxin [cytosol] → thioredoxin [mitochondria]
   Evidence: PMID 12930836, 16288981, 911815

1740. Postulated Transport Reaction, EC 2.3.1.86
   palmitoleoyl-CoA [cytosol] ⇌ palmitoleoyl-CoA [mitochondria]

1741. Utilized Transport, EC 1.8.1.9
   GSH [cytosol] → GSH [extracellular]
   Evidence: PMID 15845416

1742. ATP-Binding Cassette (ABC) Tcdb:3.A.1.211.1, EC 1.3.1.27
   ATP [cytosol] + H2O [cytosol] + Gm4-Pool [cytosol] → ADP [cytosol] + H+ [cytosol] + Pi [cytosol] + Gm4-Pool [extracellular]
   Genes: ABCA1
   Evidence: PMID 16858612

1743. transport of (6Z,9Z,12Z,15Z,18Z)-tetracosapentaenoyl-CoA (cytosol to peroxisome)
   (6Z,9Z,12Z,15Z,18Z)-tetracosapentaenoyl-CoA [cytosol] ⇌ (6Z,9Z,12Z,15Z,18Z)-tetracosapentaenoyl-CoA [peroxisome]
   Genes: ABCD1

1744. transport of (4Z,7Z,10Z,13Z,16Z)-docosapentaenoyl-CoA (cytosol to peroxisome)
   (4Z,7Z,10Z,13Z,16Z)-docosapentaenoyl-CoA [cytosol] ⇌ (4Z,7Z,10Z,13Z,16Z)-docosapentaenoyl-CoA [peroxisome]

1745. Utilized Transport
   gamma-linolenoyl-CoA [cytosol] ⇌ gamma-linolenoyl-CoA [endoplasmic reticulum]
   Evidence: PMID 10049700, 10574970, 11389679, 11557028, 11564694, 12824232, 12930836, 14574404, 16288981, 911815

1746. Utilized Transport
   dihomo-gamma-linolenoyl-CoA [cytosol] ⇌ dihomo-gamma-linolenoyl-CoA [endoplasmic reticulum]
   Evidence: PMID 10049700, 10574970, 11389679, 11557028, 11564694, 12824232, 12930836, 14574404, 16288981, 911815

1747. transport of (6Z,9Z,12Z,15Z,18Z,21Z)... (cytosol to peroxisome)
   (6Z,9Z,12Z,15Z,18Z,21Z)-tetracosahexaenoyl-CoA [cytosol] ⇌ (6Z,9Z,12Z,15Z,18Z,21Z)-tetracosahexaenoyl-CoA [peroxisome]
   Genes: ABCD1

1748. transport of (4Z,7Z,10Z,13Z,16Z,19Z)-docosahexaenoyl-CoA (cytosol to peroxisome)
   (4Z,7Z,10Z,13Z,16Z,19Z)-docosahexaenoyl-CoA [cytosol] ⇌ (4Z,7Z,10Z,13Z,16Z,19Z)-docosahexaenoyl-CoA [peroxisome]

1749. transport of 5-oxo-EPE (cytosol to peroxisome)
   5-oxo-EPE [cytosol] ⇌ 5-oxo-EPE [peroxisome]

1750. transport of leukotriene B5 (cytosol to endoplasmic reticulum)
   leukotriene B5 [cytosol] ⇌ leukotriene B5 [endoplasmic reticulum]

1751. transport of propanoyl-CoA (cytosol to peroxisome)
   ATP [cytosol] + H2O [cytosol] + propanoyl-CoA [cytosol] → ADP [cytosol] + H+ [cytosol] + Pi [cytosol] + propanoyl-CoA [peroxisome]
   Genes: IDH3G or PDZD4 or ABCD1 or BCAP31
   Evidence: PMID 18619829

1752. transport of propanoyl-CoA (cytosol to peroxisome)
   propanoyl-CoA [cytosol] ⇌ propanoyl-CoA [peroxisome]

1753. transport of (13Z)-eicosenoyl-CoA (cytosol to peroxisome)
   (13Z)-eicosenoyl-CoA [cytosol] + ATP [cytosol] + H2O [cytosol] → (13Z)-eicosenoyl-CoA [peroxisome] + ADP [cytosol] + H+ [cytosol] + Pi [cytosol]
   Genes: IDH3G or PDZD4 or ABCD1 or PNCK or BCAP31
   Evidence: PMID 18619829

1754. transport of tricosanoyl-CoA (cytosol to peroxisome)
   tricosanoyl-CoA [cytosol] ⇌ tricosanoyl-CoA [peroxisome]
   Genes: ABCD1

1755. transport of (15Z)-tetracosenoyl-CoA (cytosol to peroxisome)
   (15Z)-tetracosenoyl-CoA [cytosol] → (15Z)-tetracosenoyl-CoA [peroxisome]
   Genes: ABCD1

1756. transport of 12,15,18,21-tetracosatetraenoyl-CoA (cytosol to peroxisome)
   12,15,18,21-tetracosatetraenoyl-CoA [cytosol] ⇌ 12,15,18,21-tetracosatetraenoyl-CoA [peroxisome]
   Genes: ABCD1

1757. transport of hexacosanoyl-CoA (cytosol to peroxisome)
   hexacosanoyl-CoA [cytosol] ⇌ hexacosanoyl-CoA [peroxisome]
   Genes: ABCD1
   Evidence: PMID 18757502

1758. transport of hexacosenoyl-CoA (cytosol to peroxisome)
   hexacosenoyl-CoA [cytosol] → hexacosenoyl-CoA [peroxisome]
   Genes: ABCD1

1759. transport of (9Z,12Z,15Z,18Z,21Z)... (cytosol to peroxisome)
   (9Z,12Z,15Z,18Z,21Z)-tetracosapentaenoyl-CoA [cytosol] ⇌ (9Z,12Z,15Z,18Z,21Z)-tetracosapentaenoyl-CoA [peroxisome]
   Genes: ABCD1

1760. transport of (9Z,12Z,15Z,18Z)-tetracosatetraenoyl-CoA (cytosol to peroxisome)
   (9Z,12Z,15Z,18Z)-tetracosatetraenoyl-CoA [cytosol] ⇌ (9Z,12Z,15Z,18Z)-tetracosatetraenoyl-CoA [peroxisome]
   Genes: ABCD1

1761. transport of acetyl-CoA (cytosol to peroxisome)
   acetyl-CoA [cytosol] ⇌ acetyl-CoA [peroxisome]

1762. transport of ADP and AMP (cytosol to peroxisome)
   ADP [cytosol] + AMP [peroxisome] ⇌ ADP [peroxisome] + AMP [cytosol]
   Genes: SLC25A17
   Evidence: PMID 12445829, 16756494, 22185573

1763. transport of 4(R),8-dimethyl-nonanoyl-CoA (cytosol to peroxisome), EC 1.5.1.10
   4(R),8-dimethyl-nonanoyl-CoA [cytosol] ⇌ 4(R),8-dimethyl-nonanoyl-CoA [peroxisome]
   Genes: SCP2
   Evidence: PMID 1703300

1764. transport of 2-methyl-3-oxopropanoate (cytosol to mitochondria)
   2-methyl-3-oxopropanoate [cytosol] ⇌ 2-methyl-3-oxopropanoate [mitochondria]

1765. transport of methylmalonate (cytosol to mitochondria)
   methylmalonate [cytosol] ⇌ methylmalonate [mitochondria]

1766. transport of L-glutamate 5-semialdehyde (cytosol to mitochondria)
   L-glutamate 5-semialdehyde [cytosol] ⇌ L-glutamate 5-semialdehyde [mitochondria]

1767. transport of sarcosine (cytosol to peroxisome)
   sarcosine [cytosol] ⇌ sarcosine [peroxisome]
   Genes: PXMP2
   Evidence: PMID 19352492
   Note: PXMP2 forms a non-selective pore in the peroxisomal membrane; Pxmp2-/- mice keep part of this permeability (PMID:19352492)

1768. transport of D-lactate (cytosol to extracellular)
   D-lactate [extracellular] + H+ [extracellular] → D-lactate [cytosol] + H+ [cytosol]
   Genes: SLC16A8 or SLC16A6 or SLC16A7 or SLC16A3 or SLC16A1 or SLC16A4 or SLC16A5

1769. transport of D-lactate (cytosol to mitochondria)
   D-lactate [cytosol] + H+ [cytosol] ⇌ D-lactate [mitochondria] + H+ [mitochondria]
   Genes: SLC16A1

1770. transport of H2O2 (cytosol to mitochondria)
   H2O2 [cytosol] ⇌ H2O2 [mitochondria]
   Genes: AQP8
   Evidence: PMID 22910329

1771. transport of H2O2 (cytosol to peroxisome)
   H2O2 [cytosol] ⇌ H2O2 [peroxisome]
   Evidence: PMID 31129117, 31672544
   Note: No peroxiporin is known in the peroxisomal membrane and PXMP2 is not required; H2O2 crosses it without a known protein (PMID:31129117, human Flp-In T-REx 293 cells).

1772. transport of 6-phospho-D-gluconate (cytosol to endoplasmic reticulum)
   6-phospho-D-gluconate [cytosol] ⇌ 6-phospho-D-gluconate [endoplasmic reticulum]

1773. transport of aminoacetone (cytosol to mitochondria)
   aminoacetone [mitochondria] → aminoacetone [cytosol]

1774. Assumed Passive Diffusion into Extracellular Space
   aminoacetone [extracellular] ⇌ aminoacetone [cytosol]

1775. transport of O2- (cytosol to extracellular)
   O2- [cytosol] ⇌ O2- [extracellular]

1776. ATP phosphohydrolase
   ATP + H2O → ADP + H+ + Pi  (cytosol)

1777. transport of chitobiose (extracellular to lysosome)
   chitobiose [extracellular] → chitobiose [lysosome]
   Evidence: PMID 17267599

1778. transport of pyridoxal (cytosol to extracellular)
   pyridoxal [cytosol] ⇌ pyridoxal [extracellular]
   Evidence: PMID 14977409, 4469603

1779. transport of pyridoxal-phosphate (cytosol to extracellular)
   pyridoxal-phosphate [cytosol] ⇌ pyridoxal-phosphate [extracellular]
   Evidence: PMID 14977409

1780. transport of xanthurenate (cytosol to extracellular)
   xanthurenate [cytosol] ⇌ xanthurenate [extracellular]
   Evidence: PMID 18124509, 6027578

1781. transport of nicotinamide D-ribonucleotide (cytosol to mitochondria)
   nicotinamide D-ribonucleotide [cytosol] ⇌ nicotinamide D-ribonucleotide [mitochondria]

1782. NADPH:NAD+ oxidoreductase, EC 1.6.1.1, 7.1.1.1
   H+ [inner mitochondria] + NADH [mitochondria] + NADP+ [mitochondria] → H+ [mitochondria] + NAD+ [mitochondria] + NADPH [mitochondria]
   Genes: NNT
   Evidence: PMID 10216162, 12223207

1783. transport of deamido-NAD (cytosol to nucleus)
   deamido-NAD [cytosol] ⇌ deamido-NAD [nucleus]

1784. transport of NH3 (cytosol to nucleus)
   NH3 [cytosol] ⇌ NH3 [nucleus]

1785. transport of D-glucitol (cytosol to extracellular)
   D-glucitol [cytosol] ⇌ D-glucitol [extracellular]
   Genes: ARCN1 or COPE or COPG2 or COPG1

1786. transport of D-glucitol (cytosol to Golgi apparatus)
   D-glucitol [cytosol] ⇌ D-glucitol [Golgi apparatus]
   Genes: ARCN1 or COPE or COPG2 or COPG1

1787. transport of D-glucitol (cytosol to lysosome)
   D-glucitol [cytosol] ⇌ D-glucitol [lysosome]
   Genes: ARCN1 or COPE or COPG2 or COPG1

1788. transport of methylimidazoleacetic acid (cytosol to extracellular)
   methylimidazoleacetic acid [cytosol] ⇌ methylimidazoleacetic acid [extracellular]

1789. transport of hydroxypyruvate (cytosol to peroxisome)
   hydroxypyruvate [cytosol] ⇌ hydroxypyruvate [peroxisome]
   Genes: PXMP2
   Evidence: PMID 19352492
   Note: PXMP2 forms a non-selective pore in the peroxisomal membrane; Pxmp2-/- mice keep part of this permeability (PMID:19352492)

1790. transport of CMP-N-acetylneuraminate (cytosol to nucleus)
   CMP-N-acetylneuraminate [cytosol] ⇌ CMP-N-acetylneuraminate [nucleus]

1791. transport of 4alpha-hydroxytetrahydrobiopterin (cytosol to nucleus)
   4alpha-hydroxytetrahydrobiopterin [cytosol] ⇌ 4alpha-hydroxytetrahydrobiopterin [nucleus]

1792. Transport of Acetylcarnitine from Peroxisomes to Cytosol
   O-acetylcarnitine [peroxisome] ⇌ O-acetylcarnitine [cytosol]
   Genes: SLC25A20
   Evidence: PMID 10486279, 11257506

1793. O-Acetylcarnintine Transport into Mitochondria via Diffusion, EC 3.1.3.2
   O-acetylcarnitine [cytosol] ⇌ O-acetylcarnitine [mitochondria]
   Genes: SLC25A20
   Evidence: PMID 14598172, 977593

1794. Transport of O-Acetylcarnitine
   Na+ [cytosol] + O-acetylcarnitine [cytosol] ⇌ Na+ [extracellular] + O-acetylcarnitine [extracellular]
   Genes: SLC22A5

1795. Transport of Acetyl Carnitine
   O-acetylcarnitine [extracellular] ⇌ O-acetylcarnitine [cytosol]

1796. transport of phenylacetaldehyde (cytosol to mitochondria)
   H+ [inner mitochondria] + phenylacetaldehyde [cytosol] → H+ [mitochondria] + phenylacetaldehyde [mitochondria]

1797. Intracellular Transport of Pacald
   phenylacetaldehyde [cytosol] ⇌ phenylacetaldehyde [mitochondria]

1798. transport of pantetheine (cytosol to mitochondria)
   pantetheine [cytosol] ⇌ pantetheine [mitochondria]

1799. transport of N-pantothenoylcysteine (cytosol to mitochondria)
   N-pantothenoylcysteine [cytosol] ⇌ N-pantothenoylcysteine [mitochondria]

1800. transport of protoporphyrinogen IX (cytosol to mitochondria)
   protoporphyrinogen IX [cytosol] → protoporphyrinogen IX [mitochondria]

1801. transport of protoporphyrin (cytosol to mitochondria)
   protoporphyrin [cytosol] ⇌ protoporphyrin [mitochondria]

1802. transport of heme (cytosol to mitochondria)
   heme [cytosol] ⇌ heme [mitochondria]
   Evidence: PMID 17785948

1803. Transport of Dimethylnonanoylcarnitine from Peroxisomes to Cytosol
   4,8-dimethylnonanoylcarnitine [peroxisome] ⇌ 4,8-dimethylnonanoylcarnitine [cytosol]
   Genes: SLC25A20
   Evidence: PMID 11001805, 10486279, 11257506

1804. Transport of Docosapentenoylcoa into Peroxisomes
   (4Z,7Z,10Z,13Z,16Z)-docosapentaenoyl-CoA [cytosol] + ATP [cytosol] + H2O [cytosol] → (4Z,7Z,10Z,13Z,16Z)-docosapentaenoyl-CoA [peroxisome] + ADP [cytosol] + H+ [cytosol] + Pi [cytosol]
   Genes: ABCD1 and ABCD2
   Evidence: PMID 18854420

1805. Transport of 13-Docosenoylcoa into Peroxisomes
   ATP [cytosol] + H2O [cytosol] + 13-docosenoyl-CoA [cytosol] → ADP [cytosol] + H+ [cytosol] + Pi [cytosol] + 13-docosenoyl-CoA [peroxisome]
   Genes: ABCD1 and ABCD2
   Evidence: PMID 18854420

1806. Transport of Behenoylcoa into Peroxisomes
   ATP [cytosol] + docosanoyl-CoA [cytosol] + H2O [cytosol] → ADP [cytosol] + docosanoyl-CoA [peroxisome] + H+ [cytosol] + Pi [cytosol]
   Genes: ABCD1 and ABCD2
   Evidence: PMID 18854420

1807. transport of AMP and ATP (cytosol to endoplasmic reticulum)
   AMP [cytosol] + ATP [endoplasmic reticulum] ⇌ AMP [endoplasmic reticulum] + ATP [cytosol]
   Evidence: PMID 14598172, 18406340, 9759482

1808. transport of adenine (cytosol to extracellular)
   adenine [cytosol] ⇌ adenine [extracellular]
   Genes: SLC29A2
   Evidence: PMID 12838422, 168203, 3728675, 8438778, 12006583, 14747464, 16595656, 17187757, 17279066, 6778226, 7479738, 7419607, 1260500

1809. transport of dUMP (cytosol to mitochondria)
   dUMP [mitochondria] → dUMP [cytosol]
   Evidence: PMID 12657464, 14519855, 16194150

1810. transport of dUMP (cytosol to nucleus)
   dUMP [cytosol] ⇌ dUMP [nucleus]

1811. MAR20151
   CTP [cytosol] + dUMP [mitochondria] ⇌ CTP [mitochondria] + dUMP [cytosol]
   Genes: SLC25A36
   Evidence: PMID 25320081

1812. MAR20132
   CDP [mitochondria] + CTP [cytosol] ⇌ CDP [cytosol] + CTP [mitochondria]
   Genes: SLC25A36
   Evidence: PMID 25320081

1813. MAR20152
   CDP [cytosol] + UTP [mitochondria] ⇌ CDP [mitochondria] + UTP [cytosol]
   Genes: SLC25A33
   Evidence: PMID 25320081

1814. transport of UTP (cytosol to extracellular)
   UTP [cytosol] ⇌ UTP [extracellular]
   Evidence: PMID 179827, 9305892

1815. transport of UTP (cytosol to nucleus)
   UTP [cytosol] ⇌ UTP [nucleus]

1816. MAR20146
   CTP [cytosol] + UTP [mitochondria] ⇌ CTP [mitochondria] + UTP [cytosol]
   Genes: SLC25A36 or SLC25A33
   Evidence: PMID 25320081

1817. MAR20133
   CMP [mitochondria] + CTP [cytosol] ⇌ CMP [cytosol] + CTP [mitochondria]
   Genes: SLC25A36
   Evidence: PMID 25320081

1818. MAR20134
   CTP [cytosol] + dCTP [mitochondria] ⇌ CTP [mitochondria] + dCTP [cytosol]
   Genes: SLC25A36
   Evidence: PMID 25320081

1819. MAR20135
   CTP [cytosol] + dCDP [mitochondria] ⇌ CTP [mitochondria] + dCDP [cytosol]
   Genes: SLC25A36
   Evidence: PMID 25320081

1820. MAR20136
   CTP [cytosol] + dCMP [mitochondria] ⇌ CTP [mitochondria] + dCMP [cytosol]
   Genes: SLC25A36
   Evidence: PMID 25320081

1821. MAR20137
   CTP [cytosol] + GTP [mitochondria] ⇌ CTP [mitochondria] + GTP [cytosol]
   Genes: SLC25A36
   Evidence: PMID 25320081

1822. MAR20138
   CTP [cytosol] + GDP [mitochondria] ⇌ CTP [mitochondria] + GDP [cytosol]
   Genes: SLC25A36
   Evidence: PMID 25320081

1823. MAR20139
   CTP [cytosol] + GMP [mitochondria] ⇌ CTP [mitochondria] + GMP [cytosol]
   Genes: SLC25A36
   Evidence: PMID 25320081

1824. MAR20140
   CTP [cytosol] + dGTP [mitochondria] ⇌ CTP [mitochondria] + dGTP [cytosol]
   Genes: SLC25A36
   Evidence: PMID 25320081

1825. MAR20141
   CTP [cytosol] + dGDP [mitochondria] ⇌ CTP [mitochondria] + dGDP [cytosol]
   Genes: SLC25A36
   Evidence: PMID 25320081

1826. MAR20142
   CTP [cytosol] + dGMP [mitochondria] ⇌ CTP [mitochondria] + dGMP [cytosol]
   Genes: SLC25A36
   Evidence: PMID 25320081

1827. MAR20143
   CTP [cytosol] + ITP [mitochondria] ⇌ CTP [mitochondria] + ITP [cytosol]
   Genes: SLC25A36
   Evidence: PMID 25320081

1828. MAR20144
   CTP [cytosol] + IDP [mitochondria] ⇌ CTP [mitochondria] + IDP [cytosol]
   Genes: SLC25A36
   Evidence: PMID 25320081

1829. MAR20145
   CTP [cytosol] + IMP [mitochondria] ⇌ CTP [mitochondria] + IMP [cytosol]
   Genes: SLC25A36
   Evidence: PMID 25320081

1830. MAR20147
   CTP [cytosol] + UDP [mitochondria] ⇌ CTP [mitochondria] + UDP [cytosol]
   Genes: SLC25A36
   Evidence: PMID 25320081

1831. MAR20148
   CTP [cytosol] + UMP [mitochondria] ⇌ CTP [mitochondria] + UMP [cytosol]
   Genes: SLC25A36
   Evidence: PMID 25320081

1832. MAR20149
   CTP [cytosol] + dUTP [mitochondria] ⇌ CTP [mitochondria] + dUTP [cytosol]
   Genes: SLC25A36
   Evidence: PMID 25320081

1833. MAR20150
   CTP [cytosol] + dUDP [mitochondria] ⇌ CTP [mitochondria] + dUDP [cytosol]
   Genes: SLC25A36
   Evidence: PMID 25320081

1834. MAR20164
   CTP [cytosol] ⇌ CTP [mitochondria]
   Genes: SLC25A36 or SLC25A33
   Evidence: PMID 25320081

1835. transport of dUDP (cytosol to nucleus)
   dUDP [cytosol] ⇌ dUDP [nucleus]

1836. MAR20163
   dUTP [cytosol] + UTP [mitochondria] ⇌ dUTP [mitochondria] + UTP [cytosol]
   Genes: SLC25A33
   Evidence: PMID 25320081

1837. MAR20153
   dCTP [cytosol] + UTP [mitochondria] ⇌ dCTP [mitochondria] + UTP [cytosol]
   Genes: SLC25A33
   Evidence: PMID 25320081

1838. MAR20154
   dCDP [cytosol] + UTP [mitochondria] ⇌ dCDP [mitochondria] + UTP [cytosol]
   Genes: SLC25A33
   Evidence: PMID 25320081

1839. MAR20155
   GTP [cytosol] + UTP [mitochondria] ⇌ GTP [mitochondria] + UTP [cytosol]
   Genes: SLC25A33
   Evidence: PMID 25320081

1840. MAR20156
   GDP [cytosol] + UTP [mitochondria] ⇌ GDP [mitochondria] + UTP [cytosol]
   Genes: SLC25A33
   Evidence: PMID 25320081

1841. MAR20157
   dGTP [cytosol] + UTP [mitochondria] ⇌ dGTP [mitochondria] + UTP [cytosol]
   Genes: SLC25A33
   Evidence: PMID 25320081

1842. MAR20158
   dGDP [cytosol] + UTP [mitochondria] ⇌ dGDP [mitochondria] + UTP [cytosol]
   Genes: SLC25A33
   Evidence: PMID 25320081

1843. MAR20159
   ITP [cytosol] + UTP [mitochondria] ⇌ ITP [mitochondria] + UTP [cytosol]
   Genes: SLC25A33
   Evidence: PMID 25320081

1844. transport of ITP (cytosol to mitochondria)
   ITP [cytosol] ⇌ ITP [mitochondria]

1845. MAR20160
   dTTP [cytosol] + UTP [mitochondria] ⇌ dTTP [mitochondria] + UTP [cytosol]
   Genes: SLC25A33
   Evidence: PMID 25320081

1846. Transport of dTTP into Mitochondria
   dTTP [cytosol] ⇌ dTTP [mitochondria]
   Genes: SLC25A33
   Evidence: PMID 25320081

1847. MAR20161
   dTDP [cytosol] + UTP [mitochondria] ⇌ dTDP [mitochondria] + UTP [cytosol]
   Genes: SLC25A33
   Evidence: PMID 25320081

1848. MAR20162
   UDP [cytosol] + UTP [mitochondria] ⇌ UDP [mitochondria] + UTP [cytosol]
   Genes: SLC25A33
   Evidence: PMID 25320081

1849. MAR20166
   UTP [cytosol] ⇌ UTP [mitochondria]
   Genes: SLC25A36 or SLC25A33
   Evidence: PMID 25320081

1850. transport of UMP (cytosol to Golgi apparatus)
   UMP [cytosol] → UMP [Golgi apparatus]

1851. transport of UDP-galactose and UMP (cytosol to Golgi apparatus)
   UDP-galactose [cytosol] + UMP [Golgi apparatus] ⇌ UDP-galactose [Golgi apparatus] + UMP [cytosol]
   Genes: SLC35B4

1852. transport of UDP-xylose and UMP (cytosol to Golgi apparatus)
   UDP-xylose [cytosol] + UMP [Golgi apparatus] ⇌ UDP-xylose [Golgi apparatus] + UMP [cytosol]

1853. transport of UDP-xylose and UMP (cytosol to endoplasmic reticulum)
   UDP-xylose [endoplasmic reticulum] + UMP [cytosol] → UDP-xylose [cytosol] + UMP [endoplasmic reticulum]
   Evidence: PMID 9759482

1854. transport of UDP-glucose and UMP (cytosol to endoplasmic reticulum)
   UDP-glucose [cytosol] + UMP [endoplasmic reticulum] ⇌ UDP-glucose [endoplasmic reticulum] + UMP [cytosol]
   Evidence: PMID 9759482

1855. transport of UDP-glucose (cytosol to endoplasmic reticulum)
   UDP-glucose [cytosol] ⇌ UDP-glucose [endoplasmic reticulum]
   Evidence: PMID 7050120

1856. transport of UDP-glucuronate and UMP (cytosol to endoplasmic reticulum)
   UDP-glucuronate [cytosol] + UMP [endoplasmic reticulum] ⇌ UDP-glucuronate [endoplasmic reticulum] + UMP [cytosol]
   Genes: SLC35D1
   Evidence: PMID 9759482

1857. transport of UDP-glucuronate (cytosol to endoplasmic reticulum)
   UDP-glucuronate [cytosol] ⇌ UDP-glucuronate [endoplasmic reticulum]
   Evidence: PMID 16611737, 18307097

1858. transport of UDP-glucuronate and UMP (cytosol to Golgi apparatus)
   UDP-glucuronate [cytosol] + UMP [Golgi apparatus] ⇌ UDP-glucuronate [Golgi apparatus] + UMP [cytosol]

1859. transport of UDP-N-acetyl-D-galactosamine and UMP (cytosol to Golgi apparatus)
   UDP-N-acetyl-D-galactosamine [cytosol] + UMP [Golgi apparatus] ⇌ UDP-N-acetyl-D-galactosamine [Golgi apparatus] + UMP [cytosol]
   Genes: SLC35A2

1860. transport of UDP-N-acetylglucosamine and UMP (cytosol to Golgi apparatus)
   UDP-N-acetylglucosamine [cytosol] + UMP [Golgi apparatus] ⇌ UDP-N-acetylglucosamine [Golgi apparatus] + UMP [cytosol]
   Genes: SLC35D2

1861. transport of UMP (cytosol to lysosome)
   UMP [cytosol] ⇌ UMP [lysosome]

1862. transport of UDP-N-acetyl-D-galactosamine (cytosol to endoplasmic reticulum)
   UDP-N-acetyl-D-galactosamine [cytosol] + UMP [endoplasmic reticulum] ⇌ UDP-N-acetyl-D-galactosamine [endoplasmic reticulum] + UMP [cytosol]
   Genes: SLC35D1

1863. transport of UDP-glucose and UMP (cytosol to Golgi apparatus)
   UDP-glucose [cytosol] + UMP [Golgi apparatus] ⇌ UDP-glucose [Golgi apparatus] + UMP [cytosol]
   Genes: SLC35D2

1864. transport of UMP (cytosol to endoplasmic reticulum)
   UMP [cytosol] ⇌ UMP [endoplasmic reticulum]

1865. transport of UDP-N-acetylglucosamine and UMP (cytosol to endoplasmic reticulum)
   UDP-N-acetylglucosamine [cytosol] + UMP [endoplasmic reticulum] → UDP-N-acetylglucosamine [endoplasmic reticulum] + UMP [cytosol]
   Genes: SLC35D2
   Evidence: PMID 12759756, 17466261, 9759482

1866. transport of UDP-galactose and UMP (cytosol to endoplasmic reticulum)
   UDP-galactose [cytosol] + UMP [endoplasmic reticulum] → UDP-galactose [endoplasmic reticulum] + UMP [cytosol]
   Genes: SLC35A2
   Evidence: PMID 12759756

1867. Transport of IMP
   IMP [extracellular] ⇌ IMP [cytosol]

1868. transport of IDP (cytosol to nucleus)
   IDP [cytosol] ⇌ IDP [nucleus]

1869. transport of ITP (cytosol to nucleus)
   ITP [cytosol] ⇌ ITP [nucleus]

1870. transport of ITP (cytosol to extracellular)
   ITP [cytosol] ⇌ ITP [extracellular]

1871. transport of dGMP (cytosol to lysosome)
   dGMP [cytosol] ⇌ dGMP [lysosome]

1872. transport of dGMP (cytosol to nucleus)
   dGMP [cytosol] ⇌ dGMP [nucleus]

1873. transport of dGTP (cytosol to nucleus)
   dGTP [cytosol] ⇌ dGTP [nucleus]

1874. transport of GMP (cytosol to Golgi apparatus)
   GMP [cytosol] ⇌ GMP [Golgi apparatus]

1875. transport of GDP-L-fucose and GMP (cytosol to Golgi apparatus)
   GDP-L-fucose [cytosol] + GMP [Golgi apparatus] ⇌ GDP-L-fucose [Golgi apparatus] + GMP [cytosol]
   Genes: SLC35C1

1876. transport of GMP (cytosol to lysosome)
   GMP [cytosol] ⇌ GMP [lysosome]

1877. transport of GMP (cytosol to nucleus)
   GMP [cytosol] ⇌ GMP [nucleus]

1878. transport of dCMP (cytosol to lysosome)
   dCMP [cytosol] ⇌ dCMP [lysosome]

1879. Transport of dCMP
   dCMP [extracellular] ⇌ dCMP [cytosol]

1880. DCMPtm
   dCMP [mitochondria] ⇌ dCMP [cytosol]

1881. transport of dCTP (cytosol to nucleus)
   dCTP [cytosol] ⇌ dCTP [nucleus]

1882. alpha-D-Glucose 6-phosphate ketol-isomerase
   glucose-6-phosphate [cytosol] ⇌ glucose-6-phosphate [endoplasmic reticulum]
   Genes: SLC37A4
   Evidence: PMID 11879177, 12062448

1883. transport of malonate (cytosol to mitochondria)
   malonate [cytosol] + Pi [mitochondria] → malonate [mitochondria] + Pi [cytosol]
   Genes: SLC25A10
   Evidence: PMID 14598172, 10585886, 4424886, 4441366, 5099217, 8329439

1884. transport of NH3 (cytosol to extracellular)
   NH3 [cytosol] ⇌ NH3 [extracellular]
   Genes: RHAG or RHBG or RHCG
   Evidence: PMID 3888072, 24077989

1885. transport of NH3 (cytosol to mitochondria)
   NH3 [cytosol] ⇌ NH3 [mitochondria]
   Evidence: PMID 3888072, 3735402, 20132793, 34292591
   Note: NH3 permeates lipid bilayers (PMID:3735402); mitochondrial AQP8 facilitates it in liver (PMID:20132793, PMID:34292591) but is absent from e.g. brain mitochondria, so the reaction is kept as spontaneous diffusion without a GPR.

1886. transport of ribose-5-phosphate (cytosol to endoplasmic reticulum)
   ribose-5-phosphate [cytosol] ⇌ ribose-5-phosphate [endoplasmic reticulum]

1887. transport of ribulose-5-phosphate (cytosol to endoplasmic reticulum)
   ribulose-5-phosphate [cytosol] ⇌ ribulose-5-phosphate [endoplasmic reticulum]
   Evidence: PMID 16756494

1888. transport of uracil (cytosol to extracellular)
   uracil [cytosol] ⇌ uracil [extracellular]
   Genes: SLC29A2
   Evidence: PMID 12838422, 168203, 3728675, 8438778, 12006583, 14747464, 16595656, 17187757, 17279066, 6778226, 7479738, 7419607, 1260500

1889. transport of H2O (cytosol to endoplasmic reticulum)
   H2O [cytosol] ⇌ H2O [endoplasmic reticulum]
   Evidence: PMID 3888072, 4684694

1890. transport of H2O (cytosol to extracellular)
   H2O [cytosol] ⇌ H2O [extracellular]
   Genes: AQP6 or SLC5A1 or AQP8 or AQP10 or AQP5 or AQP7 or AQP3 or AQP2 or AQP4 or AQP1
   Evidence: PMID 3888072, 4684694

1891. transport of H2O (cytosol to lysosome)
   H2O [cytosol] → H2O [lysosome]
   Evidence: PMID 3888072, 4684694

1892. transport of H2O (cytosol to mitochondria)
   H2O [cytosol] ⇌ H2O [mitochondria]
   Genes: AQP8
   Evidence: PMID 3888072, 4684694

1893. transport of H2O (cytosol to peroxisome)
   H2O [cytosol] ⇌ H2O [peroxisome]
   Evidence: PMID 3888072, 4684694

1894. transport of H2O (cytosol to Golgi apparatus)
   H2O [cytosol] ⇌ H2O [Golgi apparatus]

1895. transport of H2O (cytosol to nucleus)
   H2O [cytosol] ⇌ H2O [nucleus]

1896. transport of O2 (cytosol to endoplasmic reticulum)
   O2 [cytosol] ⇌ O2 [endoplasmic reticulum]

1897. transport of O2 (cytosol to extracellular)
   O2 [cytosol] ⇌ O2 [extracellular]

1898. transport of O2 (cytosol to mitochondria)
   O2 [cytosol] ⇌ O2 [mitochondria]

1899. transport of O2 (cytosol to peroxisome)
   O2 [cytosol] ⇌ O2 [peroxisome]

1900. transport of O2 (cytosol to Golgi apparatus)
   O2 [cytosol] ⇌ O2 [Golgi apparatus]

1901. transport of O2 (cytosol to lysosome)
   O2 [cytosol] ⇌ O2 [lysosome]

1902. transport of O2 (cytosol to nucleus)
   O2 [cytosol] ⇌ O2 [nucleus]

1903. transport of ATP and Pi (cytosol to mitochondria)
   ATP [cytosol] + Pi [mitochondria] → ATP [mitochondria] + Pi [cytosol]
   Evidence: PMID 8132483

1904. ATP:ADP phosphatransferase
   ADP [endoplasmic reticulum] + ATP [cytosol] → ADP [cytosol] + ATP [endoplasmic reticulum]
   Genes: NME3 or NME4 or NME7 or AK9 or NME6 or NME1 or NME2
   Evidence: PMID 1459, 18406340, 8132483, 14598172

1905. ATP:ADP phosphatransferase
   ADP [lysosome] + ATP [cytosol] → ADP [cytosol] + ATP [lysosome]
   Genes: NME3 or NME4 or NME7 or AK9 or NME6 or NME1 or NME2
   Evidence: PMID 1459, 18406340, 8132483, 14598172

1906. ATP:ADP phosphatransferase
   ADP [cytosol] + ATP [peroxisome] ⇌ ADP [peroxisome] + ATP [cytosol]
   Genes: NME3 or NME4 or NME7 or AK9 or NME6 or NME1 or NME2
   Evidence: PMID 1459, 18406340, 8132483, 14598172

1907. transport of Na+ and Pi (cytosol to extracellular)
   3 Na+ [extracellular] + Pi [extracellular] → 3 Na+ [cytosol] + Pi [cytosol]
   Genes: SLC17A2 or SLC17A3 or SLC17A1 or SLC34A1 or SLC17A4 or SLC34A2 or SLC20A1 or SLC20A2
   Evidence: PMID 12750889, 12759754, 12806205, 12811560

1908. transport of Na+ and Pi (cytosol to extracellular)
   2 Na+ [extracellular] + Pi [extracellular] → 2 Na+ [cytosol] + Pi [cytosol]
   Genes: SLC20A1 or SLC20A2 or SLC34A3

1909. transport of CoA (cytosol to endoplasmic reticulum)
   CoA [cytosol] ⇌ CoA [endoplasmic reticulum]
   Evidence: PMID 14598172

1910. transport of CoA (cytosol to mitochondria)
   CoA [cytosol] ⇌ CoA [mitochondria]
   Genes: SLC25A16 or SLC25A42
   Evidence: PMID 14598172, 19429682

1911. transport of CoA (cytosol to nucleus)
   CoA [cytosol] ⇌ CoA [nucleus]
   Evidence: PMID 14598172

1912. transport of CO2 (cytosol to endoplasmic reticulum)
   CO2 [cytosol] ⇌ CO2 [endoplasmic reticulum]
   Evidence: PMID 3888072, 911815

1913. transport of CO2 (cytosol to extracellular)
   CO2 [cytosol] ⇌ CO2 [extracellular]
   Evidence: PMID 3888072, 911815

1914. transport of CO2 (cytosol to mitochondria)
   CO2 [cytosol] ⇌ CO2 [mitochondria]
   Evidence: PMID 3888072, 911815

1915. transport of CO2 (cytosol to peroxisome)
   CO2 [cytosol] ⇌ CO2 [peroxisome]
   Evidence: PMID 3888072, 911815

1916. transport of CMP (cytosol to endoplasmic reticulum)
   CMP [cytosol] ⇌ CMP [endoplasmic reticulum]
   Evidence: PMID 7325681

1917. transport of formyl-CoA (cytosol to peroxisome)
   formyl-CoA [cytosol] ⇌ formyl-CoA [peroxisome]
   Evidence: PMID 11300510, 16171773, 18288723, 3768436, 911815

1918. transport of acetaldehyde (cytosol to extracellular)
   acetaldehyde [cytosol] ⇌ acetaldehyde [extracellular]

1919. transport of urea (cytosol to extracellular)
   urea [cytosol] ⇌ urea [extracellular]
   Genes: AQP9 or SLC14A2 or SLC14A1
   Evidence: PMID 10505683, 10747366, 11546670, 12571750, 12856182, 8514890, 9124577

1920. transport of urea (cytosol to extracellular)
   H2O [cytosol] + urea [cytosol] ⇌ H2O [extracellular] + urea [extracellular]
   Genes: SLC14A2 or SLC14A1

1921. transport of urea (cytosol to mitochondria)
   urea [cytosol] ⇌ urea [mitochondria]
   Genes: AQP9
   Evidence: PMID 10505683, 10747366, 11546670, 12571750, 12856182, 8514890, 9124577

1922. transport of disialyl-T antigen (cytosol to Golgi apparatus)
   disialyl-T antigen [Golgi apparatus] → disialyl-T antigen [cytosol]

1923. transport of disialyl-T antigen (cytosol to extracellular)
   disialyl-T antigen [cytosol] ⇌ disialyl-T antigen [extracellular]

1924. transport of N-acetylglucosamine (lysosome to endoplasmic reticulum)
   N-acetylglucosamine [lysosome] ⇌ N-acetylglucosamine [endoplasmic reticulum]
   Evidence: PMID 3988731, 6706970, 7050120

1925. transport of N-acetylglucosamine (cytosol to endoplasmic reticulum)
   N-acetylglucosamine [cytosol] ⇌ N-acetylglucosamine [endoplasmic reticulum]
   Evidence: PMID 3988731, 6706970, 7050120

1926. transport of N-acetylglucosamine (cytosol to lysosome)
   N-acetylglucosamine [lysosome] → N-acetylglucosamine [cytosol]
   Evidence: PMID 3988731, 6706970, 7050120

1927. transport of nicotinamide (cytosol to extracellular)
   nicotinamide [cytosol] ⇌ nicotinamide [extracellular]
   Evidence: PMID 17928533

1928. transport of thymine (cytosol to mitochondria)
   thymine [cytosol] → thymine [mitochondria]
   Evidence: PMID 12838422, 168203, 3728675, 8438778, 12006583, 14747464, 16595656, 17187757, 17279066, 6778226, 7479738, 7419607, 1260500

1929. transport of thymine (cytosol to extracellular)
   thymine [cytosol] ⇌ thymine [extracellular]
   Genes: SLC29A2
   Evidence: PMID 12838422, 168203, 3728675, 8438778, 12006583, 14747464, 16595656, 17187757, 17279066, 6778226, 7479738, 7419607, 1260500

1930. transport of sarcosine (cytosol to extracellular)
   sarcosine [cytosol] ⇌ sarcosine [extracellular]
   Evidence: PMID 11004451, 4684694, 5096515, 7388024

1931. transport of guanine (cytosol to extracellular)
   guanine [cytosol] ⇌ guanine [extracellular]
   Genes: SLC29A2
   Evidence: PMID 12838422, 168203, 3728675, 8438778, 12006583, 14747464, 16595656, 17187757, 17279066, 6778226, 7479738, 7419607, 1260500

1932. transport of H2S (cytosol to extracellular)
   H2S [cytosol] ⇌ H2S [extracellular]

1933. transport of pyridoxine (cytosol to extracellular)
   pyridoxine [cytosol] ⇌ pyridoxine [extracellular]
   Evidence: PMID 14977409

1934. transport of spermidine (cytosol to extracellular)
   spermidine [cytosol] ⇌ spermidine [extracellular]
   Genes: SLC22A1
   Evidence: PMID 1526979

1935. transport of glucosamine (cytosol to extracellular)
   glucosamine [extracellular] → glucosamine [cytosol]
   Genes: SLC2A1 or SLC2A4
   Evidence: PMID 12750891

1936. transport of dGMP (cytosol to mitochondria)
   dGMP [mitochondria] → dGMP [cytosol]

1937. transport of ethanol (cytosol to extracellular)
   ethanol [cytosol] ⇌ ethanol [extracellular]

1938. transport of ribitol (cytosol to extracellular)
   ribitol [cytosol] ⇌ ribitol [extracellular]
   Evidence: PMID 15234337

1939. transport of bilirubin (cytosol to extracellular)
   bilirubin [extracellular] + Na+ [extracellular] → bilirubin [cytosol] + Na+ [cytosol]
   Genes: CP
   Evidence: PMID 11023036, 1554704, 18021224, 4553030, 8725559

1940. transport of NO (cytosol to extracellular)
   NO [cytosol] ⇌ NO [extracellular]

1941. transport of pyridoxamine (cytosol to extracellular)
   pyridoxamine [cytosol] ⇌ pyridoxamine [extracellular]
   Evidence: PMID 14977409

1942. transport of methylglyoxal (cytosol to extracellular)
   methylglyoxal [cytosol] ⇌ methylglyoxal [extracellular]

1943. transport of N-acetyl-D-mannosamine (extracellular to endoplasmic reticulum)
   N-acetyl-D-mannosamine [endoplasmic reticulum] → N-acetyl-D-mannosamine [extracellular]

1944. transport of dihydrothymine (cytosol to mitochondria)
   dihydrothymine [mitochondria] → dihydrothymine [cytosol]
   Evidence: PMID 1260500

1945. Transport of 5, 6-Dihydrothymine, Sodium Symport, EC 3.1.1.4
   dihydrothymine [cytosol] + Na+ [cytosol] ⇌ dihydrothymine [extracellular] + Na+ [extracellular]

1946. Transport of 5, 6-Dihydrothymine, Diffusion, EC 3.1.1.4
   dihydrothymine [cytosol] ⇌ dihydrothymine [extracellular]

1947. transport of D-3-amino-isobutanoate (cytosol to extracellular)
   D-3-amino-isobutanoate [cytosol] → D-3-amino-isobutanoate [extracellular]

1948. transport of NH4+ (cytosol to mitochondria)
   NH4+ [cytosol] ⇌ NH4+ [mitochondria]
   Genes: RHAG or RHBG or RHCG

1949. transport of NH4+ (cytosol to extracellular)
   NH4+ [cytosol] ⇌ NH4+ [extracellular]
   Genes: RHAG

1950. transport of guanosine (cytosol to mitochondria)
   guanosine [mitochondria] → guanosine [cytosol]
   Genes: SLC29A1
   Evidence: PMID 12838422, 12006583, 14747464, 16595656, 17187757, 17279066, 7479738

1951. transport of guanosine (cytosol to extracellular)
   guanosine [cytosol] ⇌ guanosine [extracellular]
   Genes: SLC29A1 or SLC29A2
   Evidence: PMID 12838422, 12006583, 14747464, 16595656, 17187757, 17279066, 7479738

1952. transport of guanosine (cytosol to extracellular)
   guanosine [extracellular] + Na+ [extracellular] → guanosine [cytosol] + Na+ [cytosol]
   Genes: SLC28A2 or SLC28A3
   Evidence: PMID 12856181, 10772724

1953. transport of guanosine (cytosol to lysosome)
   guanosine [cytosol] ⇌ guanosine [lysosome]
   Genes: SLC29A3

1954. Guanosine Transport in via Proton Symport Reversible
   guanosine [extracellular] + H+ [extracellular] ⇌ guanosine [cytosol] + H+ [cytosol]
   Genes: SLC28A3

1955. transport of guanosine (cytosol to extracellular)
   guanosine [extracellular] + 2 Na+ [extracellular] → guanosine [cytosol] + 2 Na+ [cytosol]
   Genes: SLC28A3
   Evidence: PMID 12856181

1956. transport of H+ and Pi (inner mitochondria to mitochondria)
   H+ [inner mitochondria] + Pi [cytosol] → H+ [mitochondria] + Pi [mitochondria]
   Genes: SLC25A3
   Evidence: PMID 14598172, 18406340, 2670944, 8132483

1957. transport of Pi (cytosol to lysosome)
   Pi [lysosome] → Pi [cytosol]
   Evidence: PMID 8691743

1958. transport of arginine (cytosol to lysosome)
   arginine [lysosome] → arginine [cytosol]
   Evidence: PMID 17466261, 7718542, 10049700, 10072483, 10391915, 10574970, 11004451, 11311135, 11389679, 11557028, 11564694, 11742812, 11827462, 12117417, 12824232, 14574404, 14770310, 7690540, 9751058, 9759917, 12883891, 16288981, 1904693, 4424190, 6432599, 9868191, 15465786, 16082501